AGORA2 Shigella sonnei 4822 66: Glycerophospholipid metabolism (part 1 of 2)
Organism: Shigella sonnei 4822 66
190 reactions and 25 genes.

- 14-methyl-hexa-decanoyl-ACP + CoA <=> acyl carrier protein + fa12coa,Anteiso-C17:0 CoA Anteisoheptadecanoyl-CoA in the cytosol. 14-methyl-hexa-decanoyl-ACP[acyl-carrier-protein] transferase (EC 2.3.1.180), encoded by BD96_RS15730. MetaNetX MNXR53361.
- 2-methylbutanoyl-CoA(4-) + acyl carrier protein <=> 2-methylbutanoyl-ACP,2-methylbutyryl-ACP + CoA in the cytosol. 2-methylbutanoyl-CoA[acyl-carrier-protein] transferase (EC 2.3.1.180), encoded by BD96_RS15730. MetaNetX MNXR53357.
- 12-methyl-tetra-decanoyl-ACP + CoA <=> acyl carrier protein + fa4coa,Anteiso-C15:0 CoA Anteisopentadecanoyl-CoA in the cytosol. 12-methyl-tetra-decanoyl-ACP[acyl-carrier-protein] transferase (EC 2.3.1.180), encoded by BD96_RS15730. MetaNetX MNXR53360.
- acyl carrier protein + isobutyryl-CoA(4-) <=> 2-methylpropionyl-ACP,isobutyryl-ACP + CoA in the cytosol. 2-methylpropionyl-CoA[acyl-carrier-protein] transferase (EC 2.3.1.180), encoded by BD96_RS15730. MetaNetX MNXR53359.
- 14-methyl-pentadecanoyl-ACP + CoA <=> acyl carrier protein + fa6coa,Iso-C16:0 CoA Isohexadecanoyl-CoA in the cytosol. 14-methyl-pentadecanoyl-ACP[acyl-carrier-protein] transferase (EC 2.3.1.180), encoded by BD96_RS15730. MetaNetX MNXR53365.
- 15-methyl-hexa-decanoyl-ACP + CoA <=> acyl carrier protein + fa11coa, Iso-C17:0 CoA Isoheptadecanoyl-CoA in the cytosol. 15-methyl-hexa-decanoyl-ACP[acyl-carrier-protein] transferase (EC 2.3.1.180), encoded by BD96_RS15730. MetaNetX MNXR53363.
- 13-methyl-tetra-decanoyl-ACP + CoA <=> acyl carrier protein + fa3coa,Iso-C15:0 CoA Isopentadecanoyl-CoA in the cytosol. 13-methyl-tetra-decanoyl-ACP[acyl-carrier-protein] transferase (EC 2.3.1.180), encoded by BD96_RS15730. MetaNetX MNXR53362.
- 12-methyl-tridecanoyl-ACP + CoA <=> acyl carrier protein + fa1coa,Iso-C14:0 CoA Isotetradecanoyl-CoA in the cytosol. 12-methyl-tridecanoyl-ACP[acyl-carrier-protein] transferase (EC 2.3.1.180), encoded by BD96_RS15730. MetaNetX MNXR53364.
- acyl carrier protein + Isovaleryl-CoA <=> 3-methylbutanoyl-ACP,isovaleryl-ACP + CoA in the cytosol. 3-methylbutanoyl-CoA[acyl-carrier-protein] transferase (EC 2.3.1.180), encoded by BD96_RS15730. MetaNetX MNXR53358.
- CoA + Palmitoyl-ACP (n-C16:0ACP) <=> acyl carrier protein + Palmitoyl-CoA (n-C16:0CoA) in the cytosol. hexadecanoyl-ACP[acyl-carrier-protein] transferase (EC 2.3.1.180), encoded by BD96_RS15730. MetaNetX MNXR78083.
- CoA + Octadecanoyl-ACP (n-C18:0ACP) <=> acyl carrier protein + Stearoyl-CoA (n-C18:0CoA) in the cytosol. stearyl-ACP[acyl-carrier-protein] transferase (EC 2.3.1.180), encoded by BD96_RS15730. MetaNetX MNXR53368.
- CoA + Myristoyl-ACP (n-C14:0ACP) <=> acyl carrier protein + Tetradecanoyl-CoA (n-C14:0CoA) in the cytosol. tetradecanoyl-ACP[acyl-carrier-protein] transferase (EC 2.3.1.180), encoded by BD96_RS15730. MetaNetX MNXR53366.
- 1-tetradecanoyl-sn-glycerol 3-phosphate + Tetradecanoyl-CoA (n-C14:0CoA) => CoA + 1,2-ditetradecanoyl-sn-glycerol 3-phosphate in the cytosol. myristoyl-1-acylglycerol-3-phosphate O-acyltransferase (EC 2.3.1.51), encoded by BD96_RS06940. MetaNetX MNXR94333.
- CTP + H+ + 1,2-ditetradecanoyl-sn-glycerol 3-phosphate => CDP-1,2-ditetradecanoylglycerol + Diphosphate in the cytosol. CDP-diacylglycerol synthetase (n-C14:0) (EC 2.7.7.41), encoded by BD96_RS0120995. MetaNetX MNXR82152.
- CDP-1,2-ditetradecanoylglycerol + H2O => CMP + 2 H+ + 1,2-ditetradecanoyl-sn-glycerol 3-phosphate in the cytosol. CDP-Diacylglycerol pyrophostatase (n-C14:0) (EC 3.6.1.26), encoded by BD96_RS02395. MetaNetX MNXR81884.
- CDP-1,2-ditetradecanoylglycerol + Glycerol 3-phosphate => CMP + H+ + Phosphatidylglycerophosphate (ditetradecanoyl, n-C14:0) in the cytosol. Phosphatidylglycerol synthase (n-C14:0) (EC 2.7.8.5), encoded by BD96_RS15400. MetaNetX MNXR69693.
- H2O + Phosphatidylglycerophosphate (ditetradecanoyl, n-C14:0) => Phosphatidylglycerol (ditetradecanoyl, n-C14:0) + phosphate in the cytosol. phosphatidylglycerol phosphate phosphatase (n-C14:0) (EC 3.1.3.27), encoded by BD96_RS19070 or BD96_RS12515. MetaNetX MNXR94243.
- 2 Phosphatidylglycerol (ditetradecanoyl, n-C14:0) <=> cardiolipin (tetratetradecanoyl, n-C14:0) + Glycerol in the cytosol. myristoyl-cardiolipin synthase (EC 2.7.8.-), encoded by BD96_RS17100 or BD96_RS12195. MetaNetX MNXR94338.
- 2 Phosphatidylglycerol (dihexadecanoyl, n-C16:0) <=> cardiolipin (tetrahexadecanoyl, n-C16:0) + Glycerol in the cytosol. palmitoyl-cardiolipin synthase (EC 2.7.8.-), encoded by BD96_RS17100 or BD96_RS12195. MetaNetX MNXR80553.
- 2 Phosphatidylglycerol (dioctadecanoyl, n-C18:0) <=> cardiolipin (tetraoctadecanoyl, n-C18:0) + Glycerol in the cytosol. stearoyl-cardiolipin synthase (EC 2.7.8.-), encoded by BD96_RS12195 or BD96_RS17100. MetaNetX MNXR80555.
- 2 Phosphatidylglycerol (12-methyl-tetradecanoyl, anteiso-C15) <=> cardiolipin (12-methyl-tetradecanoyl, anteiso-C15) + Glycerol in the cytosol. anteisopentadecanoyl-cardiolipin synthase (EC 2.7.8.-), encoded by BD96_RS12195 or BD96_RS17100. MetaNetX MNXR80560.
- 2 Phosphatidylglycerol (14-methyl-hexadecanoyl, anteiso-C17) <=> cardiolipin (14-methyl-hexadecanoyl, anteiso-C17) + Glycerol in the cytosol. anteisoheptadecanoyl-cardiolipin synthase (EC 2.7.8.-), encoded by BD96_RS17100 or BD96_RS12195. MetaNetX MNXR80557.
- 2 Phosphatidylglycerol (12-methyltridecanoyl, iso-C14) <=> cardiolipin (12-methyl-tridecanoyl, iso-C14) + Glycerol in the cytosol. isotetradecanoyl-cardiolipin synthase (EC 2.7.8.-), encoded by BD96_RS12195 or BD96_RS17100. MetaNetX MNXR80558.
- 2 Phosphatidylglycerol (13-methyltetradecanoyl, iso-C15) <=> cardiolipin (13-methyl-tetradecanoyl, iso-C15) + Glycerol in the cytosol. isopentadecanoyl-cardiolipin synthase (EC 2.7.8.-), encoded by BD96_RS12195 or BD96_RS17100. MetaNetX MNXR80559.
- 2 Phosphatidylglycerol (14-methylpentadecanoyl, iso-C16) <=> cardiolipin (14-methyl-pentadecanoyl, iso-C16) + Glycerol in the cytosol. isohexadecanoyl-cardiolipin synthase (EC 2.7.8.-), encoded by BD96_RS17100 or BD96_RS12195. MetaNetX MNXR80561.
- 2 Phosphatidylglycerol (15-methyl-hexadecanoyl, iso-C17) <=> cardiolipin (15-methyl-hexadecanoyl, iso-C17) + Glycerol in the cytosol. isoheptadecanoyl-cardiolipin synthase (EC 2.7.8.-), encoded by BD96_RS12195 or BD96_RS17100. MetaNetX MNXR80556.
- Glycerol + NAD+ => glycerone + H+ + NADH in the cytosol. Glycerol dehydrogenase (EC 1.1.1.6), encoded by BD96_RS02235. MetaNetX MNXR69172.
- ATP + Glycerol => ADP + Glycerol 3-phosphate + H+ in the cytosol. Glycerol Kinase (EC 2.7.1.30), encoded by BD96_RS02360. Rhea 21647; KEGG R00847; MetaNetX MNXR100348.
- Dodecanoyl-ACP (n-C12:0ACP) + Glycerol 3-phosphate => 1-acyl-sn-glycerol 3-phosphate(2-) + acyl carrier protein in the cytosol. glycerol-3-phosphate acyltransferase (C12:0) (EC 2.3.1.15), encoded by BD96_RS01755 or (BD96_RS06750 and BD96_RS15740). MetaNetX MNXR55513.
- 1-acyl-sn-glycerol 3-phosphate(2-) + Dodecanoyl-ACP (n-C12:0ACP) => acyl carrier protein + 1,2-didodecanoyl-sn-glycerol 3-phosphate in the cytosol. 1-tetradecanoyl-sn-glycerol 3-phosphate O-acyltransferase (n-C12:0) (EC 2.3.1.51), encoded by BD96_RS06940. MetaNetX MNXR68311.
- CTP + H+ + 1,2-didodecanoyl-sn-glycerol 3-phosphate => CDP-1,2-didodecanoylglycerol + Diphosphate in the cytosol. CDP-diacylglycerol synthetase (n-C12:0) (EC 2.7.7.41), encoded by BD96_RS0120995. MetaNetX MNXR68647.
- CDP-1,2-didodecanoylglycerol + H2O => CMP + 2 H+ + 1,2-didodecanoyl-sn-glycerol 3-phosphate in the cytosol. CDP-Diacylglycerol pyrophostatase (n-C12:0) (EC 3.6.1.26), encoded by BD96_RS02395. MetaNetX MNXR68488.
- CDP-1,2-didodecanoylglycerol + Glycerol 3-phosphate => CMP + H+ + Phosphatidylglycerophosphate (didodecanoyl, n-C12:0) in the cytosol. Phosphatidylglycerol synthase (n-C12:0) (EC 2.7.8.5), encoded by BD96_RS15400. MetaNetX MNXR69692.
- H2O + Phosphatidylglycerophosphate (didodecanoyl, n-C12:0) => Phosphatidylglycerol (didodecanoyl, n-C12:0) + phosphate in the cytosol. phosphatidylglycerol phosphate phosphatase (n-C14:0) (EC 3.1.3.27), encoded by BD96_RS19070 or BD96_RS12515. MetaNetX MNXR69680.
- CDP-1,2-didodecanoylglycerol + L-serine => CMP + H+ + phosphatidylserine (didodecanoyl, n-C12:0) in the cytosol. Phosphatidylserine syntase (n-C12:0) (EC 2.7.8.8), encoded by BD96_RS12840. MetaNetX MNXR69812.
- H+ + phosphatidylserine (didodecanoyl, n-C12:0) => CO2 + phosphatidylethanolamine (didodecanoyl, n-C12:0) in the cytosol. Phosphatidylserine decarboxylase (n-C12:0) (EC 4.1.1.65), encoded by BD96_RS01165. MetaNetX MNXR84034.
- 1-acyl-sn-glycerol 3-phosphate(2-) + H2O => laurate + Glycerol 3-phosphate + H+ in the cytosol. Lysophospholipase L1 (2-acylglycerophosphotidate, n-C12:0) (EC 3.1.1.5), encoded by BD96_RS02835. MetaNetX MNXR3269.
- Glycerol 3-phosphate + Myristoyl-ACP (n-C14:0ACP) => 1-tetradecanoyl-sn-glycerol 3-phosphate + acyl carrier protein in the cytosol. glycerol-3-phosphate acyltransferase (C14:0) (EC 2.3.1.15), encoded by BD96_RS01755 or (BD96_RS15740 and BD96_RS06750). MetaNetX MNXR69065.
- 1-tetradecanoyl-sn-glycerol 3-phosphate + Myristoyl-ACP (n-C14:0ACP) => acyl carrier protein + 1,2-ditetradecanoyl-sn-glycerol 3-phosphate in the cytosol. 1-tetradecanoyl-sn-glycerol 3-phosphate O-acyltransferase (n-C14:0) (EC 2.3.1.51), encoded by BD96_RS06940. MetaNetX MNXR81582.
- 1-tetradecanoyl-sn-glycerol 3-phosphate + H2O => Glycerol 3-phosphate + H+ + tetradecanoate (n-C14:0) in the cytosol. Lysophospholipase L1 (2-acylglycerophosphotidate, n-C14:0) (EC 3.1.1.5), encoded by BD96_RS02835. MetaNetX MNXR3270.
- Glycerol 3-phosphate + cis-tetradec-7-enoyl-[acyl-carrier protein] (n-C14:1) => 1-tetradec-7-enoyl-sn-glycerol 3-phosphate + acyl carrier protein in the cytosol. glycerol-3-phosphate acyltransferase (C14:1) (EC 2.3.1.15), encoded by BD96_RS01755 or (BD96_RS15740 and BD96_RS06750). MetaNetX MNXR69066.
- 1-tetradec-7-enoyl-sn-glycerol 3-phosphate + cis-tetradec-7-enoyl-[acyl-carrier protein] (n-C14:1) => acyl carrier protein + 1,2-ditetradec-7-enoyl-sn-glycerol 3-phosphate in the cytosol. 1-tetradec-7-enoyl-sn-glycerol 3-phosphate O-acyltransferase (n-C14:1) (EC 2.3.1.51), encoded by BD96_RS06940. MetaNetX MNXR68313.
- CTP + H+ + 1,2-ditetradec-7-enoyl-sn-glycerol 3-phosphate => CDP-1,2-ditetradec-7-enoylglycerol + Diphosphate in the cytosol. CDP-diacylglycerol synthetase (n-C14:1) (EC 2.7.7.41), encoded by BD96_RS0120995. MetaNetX MNXR68649.
- CDP-1,2-ditetradec-7-enoylglycerol + H2O => CMP + 2 H+ + 1,2-ditetradec-7-enoyl-sn-glycerol 3-phosphate in the cytosol. CDP-Diacylglycerol pyrophostatase (n-C14:1) (EC 3.6.1.26), encoded by BD96_RS02395. MetaNetX MNXR68490.
- CDP-1,2-ditetradec-7-enoylglycerol + Glycerol 3-phosphate => CMP + H+ + Phosphatidylglycerophosphate (ditetradec-7-enoyl, n-C14:1) in the cytosol. Phosphatidylglycerol synthase (n-C14:1) (EC 2.7.8.5), encoded by BD96_RS15400. MetaNetX MNXR69694.
- H2O + Phosphatidylglycerophosphate (ditetradec-7-enoyl, n-C14:1) => Phosphatidylglycerol (ditetradec-7-enoyl, n-C14:1) + phosphate in the cytosol. phosphatidylglycerol phosphate phosphatase (n-C14:1) (EC 3.1.3.27), encoded by BD96_RS19070 or BD96_RS12515. MetaNetX MNXR94244.
- CDP-1,2-ditetradec-7-enoylglycerol + L-serine => CMP + H+ + phosphatidylserine (ditetradec-7-enoyl, n-C14:1) in the cytosol. Phosphatidylserine syntase (n-C14:1) (EC 2.7.8.8), encoded by BD96_RS12840. MetaNetX MNXR69814.
- H+ + phosphatidylserine (ditetradec-7-enoyl, n-C14:1) => CO2 + phosphatidylethanolamine (ditetradec-7-enoyl, n-C14:1) in the cytosol. Phosphatidylserine decarboxylase (n-C14:1) (EC 4.1.1.65), encoded by BD96_RS01165. MetaNetX MNXR94266.
- 1-tetradec-7-enoyl-sn-glycerol 3-phosphate + H2O => Glycerol 3-phosphate + H+ + tetradecenoate (n-C14:1) in the cytosol. Lysophospholipase L1 (2-acylglycerophosphotidate, n-C14:1) (EC 3.1.1.5), encoded by BD96_RS02835. MetaNetX MNXR69333.
- Glycerol 3-phosphate + Palmitoyl-ACP (n-C16:0ACP) => 1-hexadecanoyl-sn-glycerol 3-phosphate + acyl carrier protein in the cytosol. glycerol-3-phosphate acyltransferase (C16:0) (EC 2.3.1.15), encoded by BD96_RS01755 or (BD96_RS15740 and BD96_RS06750). MetaNetX MNXR69067.
- 1-hexadecanoyl-sn-glycerol 3-phosphate + Palmitoyl-CoA (n-C16:0CoA) => CoA + 1,2-dihexadecanoyl-sn-glycerol 3-phosphate in the cytosol. palmitoyl-1-acylglycerol-3-phosphate O-acyltransferase (EC 2.3.1.51), encoded by BD96_RS06940. MetaNetX MNXR94332.
- CTP + H+ + 1,2-dihexadecanoyl-sn-glycerol 3-phosphate => CDP-1,2-dihexadecanoylglycerol + Diphosphate in the cytosol. CDP-diacylglycerol synthetase (n-C16:0) (EC 2.7.7.41), encoded by BD96_RS0120995. MetaNetX MNXR82153.
- CDP-1,2-dihexadecanoylglycerol + H2O => CMP + 2 H+ + 1,2-dihexadecanoyl-sn-glycerol 3-phosphate in the cytosol. CDP-Diacylglycerol pyrophostatase (n-C16:0) (EC 3.6.1.26), encoded by BD96_RS02395. MetaNetX MNXR81885.
- CDP-1,2-dihexadecanoylglycerol + Glycerol 3-phosphate => CMP + H+ + Phosphatidylglycerophosphate (dihexadecanoyl, n-C16:0) in the cytosol. Phosphatidylglycerol synthase (n-C16:0) (EC 2.7.8.5), encoded by BD96_RS15400. MetaNetX MNXR69695.
- H2O + Phosphatidylglycerophosphate (dihexadecanoyl, n-C16:0) => Phosphatidylglycerol (dihexadecanoyl, n-C16:0) + phosphate in the cytosol. phosphatidylglycerol phosphate phosphatase (n-C16:0) (EC 3.1.3.27), encoded by BD96_RS19070 or BD96_RS12515. MetaNetX MNXR69683.
- CDP-1,2-dihexadecanoylglycerol + L-serine => CMP + H+ + phosphatidylserine (dihexadecanoyl, n-C16:0) in the cytosol. Phosphatidylserine syntase (n-C16:0) (EC 2.7.8.8), encoded by BD96_RS12840. MetaNetX MNXR69815.
- H+ + phosphatidylserine (dihexadecanoyl, n-C16:0) => CO2 + phosphatidylethanolamine (dihexadecanoyl, n-C16:0) in the cytosol. Phosphatidylserine decarboxylase (n-C16:0) (EC 4.1.1.65), encoded by BD96_RS01165. MetaNetX MNXR69804.
- 1-hexadecanoyl-sn-glycerol 3-phosphate + Palmitoyl-ACP (n-C16:0ACP) => acyl carrier protein + 1,2-dihexadecanoyl-sn-glycerol 3-phosphate in the cytosol. 1-hexadecanoyl-sn-glycerol 3-phosphate O-acyltransferase (n-C16:0) (EC 2.3.1.51), encoded by BD96_RS06940. MetaNetX MNXR81583.
- 1-hexadecanoyl-sn-glycerol 3-phosphate + H2O => Glycerol 3-phosphate + H+ + Hexadecanoate (n-C16:0) in the cytosol. Lysophospholipase L1 (2-acylglycerophosphotidate, n-C16:0) (EC 3.1.1.5), encoded by BD96_RS02835. MetaNetX MNXR69334.
- Glycerol 3-phosphate + cis-hexadec-9-enoyl-[acyl-carrier protein] (n-C16:1) => 1-hexadec-9-enoyl-sn-glycerol 3-phosphate + acyl carrier protein in the cytosol. glycerol-3-phosphate acyltransferase (C16:1) (EC 2.3.1.15), encoded by BD96_RS01755 or (BD96_RS15740 and BD96_RS06750). MetaNetX MNXR82925.
- 1-hexadec-9-enoyl-sn-glycerol 3-phosphate + cis-hexadec-9-enoyl-[acyl-carrier protein] (n-C16:1) => acyl carrier protein + 1,2-dihexadec-9-enoyl-sn-glycerol 3-phosphate in the cytosol. 1-hexadec-7-enoyl-sn-glycerol 3-phosphate O-acyltransferase (n-C16:1) (EC 2.3.1.51), encoded by BD96_RS06940. MetaNetX MNXR81585.
- CTP + H+ + 1,2-dihexadec-9-enoyl-sn-glycerol 3-phosphate => CDP-1,2-dihexadec-9-enoylglycerol + Diphosphate in the cytosol. CDP-diacylglycerol synthetase (n-C16:1) (EC 2.7.7.41), encoded by BD96_RS0120995. MetaNetX MNXR68652.
- CDP-1,2-dihexadec-9-enoylglycerol + H2O => CMP + 2 H+ + 1,2-dihexadec-9-enoyl-sn-glycerol 3-phosphate in the cytosol. CDP-Diacylglycerol pyrophostatase (n-C16:1) (EC 3.6.1.26), encoded by BD96_RS02395. MetaNetX MNXR68493.
- CDP-1,2-dihexadec-9-enoylglycerol + Glycerol 3-phosphate => CMP + H+ + Phosphatidylglycerophosphate (dihexadec-9-enoyl, n-C16:1) in the cytosol. Phosphatidylglycerol synthase (n-C16:1) (EC 2.7.8.5), encoded by BD96_RS15400. MetaNetX MNXR69697.
- H2O + Phosphatidylglycerophosphate (dihexadec-9-enoyl, n-C16:1) => Phosphatidylglycerol (dihexadec-9-enoyl, n-C16:1) + phosphate in the cytosol. phosphatidylglycerol phosphate phosphatase (n-C16:1) (EC 3.1.3.27), encoded by BD96_RS19070 or BD96_RS12515. MetaNetX MNXR69685.
- CDP-1,2-dihexadec-9-enoylglycerol + L-serine => CMP + H+ + phosphatidylserine (dihexadec-9-enoyl, n-C16:1) in the cytosol. Phosphatidylserine syntase (n-C16:1) (EC 2.7.8.8), encoded by BD96_RS12840. MetaNetX MNXR69816.
- H+ + phosphatidylserine (dihexadec-9-enoyl, n-C16:1) => CO2 + phosphatidylethanolamine (dihexadec-9enoyl, n-C16:1) in the cytosol. Phosphatidylserine decarboxylase (n-C16:1) (EC 4.1.1.65), encoded by BD96_RS01165. MetaNetX MNXR84036.
- 1-hexadec-9-enoyl-sn-glycerol 3-phosphate + H2O => Glycerol 3-phosphate + H+ + Hexadecenoate (n-C16:1) in the cytosol. Lysophospholipase L1 (2-acylglycerophosphotidate, n-C16:1) (EC 3.1.1.5), encoded by BD96_RS02835. MetaNetX MNXR80380.
- Glycerol 3-phosphate + Octadecanoyl-ACP (n-C18:0ACP) => 1-octadecanoyl-sn-glycerol 3-phosphate + acyl carrier protein in the cytosol. glycerol-3-phosphate acyltransferase (C18:0) (EC 2.3.1.15), encoded by BD96_RS01755 or (BD96_RS15740 and BD96_RS06750). MetaNetX MNXR82926.
- 1-octadecanoyl-sn-glycerol 3-phosphate + Stearoyl-CoA (n-C18:0CoA) => CoA + 1,2-dioctadecanoyl-sn-glycerol 3-phosphate in the cytosol. stearoyl-1-acylglycerol-3-phosphate O-acyltransferase (EC 2.3.1.51), encoded by BD96_RS06940. MetaNetX MNXR94334.
- CTP + H+ + 1,2-dioctadecanoyl-sn-glycerol 3-phosphate => CDP-1,2-dioctadecanoylglycerol + Diphosphate in the cytosol. CDP-diacylglycerol synthetase (n-C18:0) (EC 2.7.7.41), encoded by BD96_RS0120995. MetaNetX MNXR82154.
- CDP-1,2-dioctadecanoylglycerol + H2O => CMP + 2 H+ + 1,2-dioctadecanoyl-sn-glycerol 3-phosphate in the cytosol. CDP-Diacylglycerol pyrophostatase (n-C18:0) (EC 3.6.1.26), encoded by BD96_RS02395. MetaNetX MNXR81886.
- CDP-1,2-dioctadecanoylglycerol + Glycerol 3-phosphate => CMP + H+ + Phosphatidylglycerophosphate (dioctadecanoyl, n-C18:0) in the cytosol. Phosphatidylglycerol synthase (n-C18:0) (EC 2.7.8.5), encoded by BD96_RS15400. MetaNetX MNXR69698.
- H2O + Phosphatidylglycerophosphate (dioctadecanoyl, n-C18:0) => Phosphatidylglycerol (dioctadecanoyl, n-C18:0) + phosphate in the cytosol. phosphatidylglycerol phosphate phosphatase (n-C18:0) (EC 3.1.3.27), encoded by BD96_RS19070 or BD96_RS12515. MetaNetX MNXR69686.
- CDP-1,2-dioctadecanoylglycerol + L-serine => CMP + H+ + phosphatidylserine (dioctadecanoyl, n-C18:0) in the cytosol. Phosphatidylserine syntase (n-C18:0) (EC 2.7.8.8), encoded by BD96_RS12840. MetaNetX MNXR69817.
- H+ + phosphatidylserine (dioctadecanoyl, n-C18:0) => CO2 + phosphatidylethanolamine (dioctadecanoyl, n-C18:0) in the cytosol. Phosphatidylserine decarboxylase (n-C18:0) (EC 4.1.1.65), encoded by BD96_RS01165. MetaNetX MNXR69806.
- 1-octadecanoyl-sn-glycerol 3-phosphate + Octadecanoyl-ACP (n-C18:0ACP) => acyl carrier protein + 1,2-dioctadecanoyl-sn-glycerol 3-phosphate in the cytosol. 1-octadecanoyl-sn-glycerol 3-phosphate O-acyltransferase (n-C18:0) (EC 2.3.1.51), encoded by BD96_RS06940. MetaNetX MNXR81586.
- 1-octadecanoyl-sn-glycerol 3-phosphate + H2O => Glycerol 3-phosphate + H+ + octadecanoate (n-C18:0) in the cytosol. Lysophospholipase L1 (2-acylglycerophosphotidate, n-C18:0) (EC 3.1.1.5), encoded by BD96_RS02835. MetaNetX MNXR69336.
- Glycerol 3-phosphate + cis-octadec-11-enoyl-[acyl-carrier protein] (n-C18:1) => 1-octadec-11-enoyl-sn-glycerol 3-phosphate + acyl carrier protein in the cytosol. glycerol-3-phosphate acyltransferase (C18:1) (EC 2.3.1.15), encoded by BD96_RS01755 or (BD96_RS15740 and BD96_RS06750). MetaNetX MNXR82928.
- 1-octadec-11-enoyl-sn-glycerol 3-phosphate + cis-octadec-11-enoyl-[acyl-carrier protein] (n-C18:1) => acyl carrier protein + 1,2-dioctadec-11-enoyl-sn-glycerol 3-phosphate in the cytosol. 1-octadec-7-enoyl-sn-glycerol 3-phosphate O-acyltransferase (n-C18:1) (EC 2.3.1.51), encoded by BD96_RS06940. MetaNetX MNXR81588.
- CTP + H+ + 1,2-dioctadec-11-enoyl-sn-glycerol 3-phosphate => CDP-1,2-dioctadec-11-enoylglycerol + Diphosphate in the cytosol. CDP-diacylglycerol synthetase (n-C18:1) (EC 2.7.7.41), encoded by BD96_RS0120995. MetaNetX MNXR68654.
- CDP-1,2-dioctadec-11-enoylglycerol + H2O => CMP + 2 H+ + 1,2-dioctadec-11-enoyl-sn-glycerol 3-phosphate in the cytosol. CDP-Diacylglycerol pyrophostatase (n-C18:1) (EC 3.6.1.26), encoded by BD96_RS02395. MetaNetX MNXR68495.
- CDP-1,2-dioctadec-11-enoylglycerol + Glycerol 3-phosphate => CMP + H+ + Phosphatidylglycerophosphate (dioctadec-11-enoyl, n-C18:1) in the cytosol. Phosphatidylglycerol synthase (n-C18:1) (EC 2.7.8.5), encoded by BD96_RS15400. MetaNetX MNXR69699.
- H2O + Phosphatidylglycerophosphate (dioctadec-11-enoyl, n-C18:1) => Phosphatidylglycerol (dioctadec-11-enoyl, n-C18:1) + phosphate in the cytosol. phosphatidylglycerol phosphate phosphatase (n-C18:1) (EC 3.1.3.27), encoded by BD96_RS19070 or BD96_RS12515. MetaNetX MNXR69687.
- CDP-1,2-dioctadec-11-enoylglycerol + L-serine => CMP + H+ + phosphatidylserine (dioctadec-11-enoyl, n-C18:1) in the cytosol. Phosphatidylserine syntase (n-C18:1) (EC 2.7.8.8), encoded by BD96_RS12840. MetaNetX MNXR69818.
- H+ + phosphatidylserine (dioctadec-11-enoyl, n-C18:1) => CO2 + phosphatidylethanolamine (dioctadec-11-enoyl, n-C18:1) in the cytosol. Phosphatidylserine decarboxylase (n-C18:1) (EC 4.1.1.65), encoded by BD96_RS01165. MetaNetX MNXR69807.
- 1-octadec-11-enoyl-sn-glycerol 3-phosphate + H2O => Glycerol 3-phosphate + H+ + octadecenoate (n-C18:1) in the cytosol. Lysophospholipase L1 (2-acylglycerophosphotidate, n-C18:1) (EC 3.1.1.5), encoded by BD96_RS02835. MetaNetX MNXR69337.
- fa4coa,Anteiso-C15:0 CoA Anteisopentadecanoyl-CoA + Glycerol 3-phosphate + H+ => 1-anteisopentadecanoyl-sn-glycerol 3-phosphate (12-methyl-tetradecanoyl, anteiso-C15) + CoA in the cytosol. anteisopentadecanoyl-glycerol-3-phosphate O-acyltransferase (EC 2.3.1.15), encoded by BD96_RS01755 or (BD96_RS15740 and BD96_RS06750). MetaNetX MNXR28666.
- 1-anteisopentadecanoyl-sn-glycerol 3-phosphate (12-methyl-tetradecanoyl, anteiso-C15) + fa4coa,Anteiso-C15:0 CoA Anteisopentadecanoyl-CoA => CoA + H+ + 1,2-dianteisopentadecanoyl-sn-glycerol 3-phosphate (12-methyl-tetradecanoyl, anteiso-C15) in the cytosol. anteisopentadecanoyl-1-acylglycerol-3-phosphate O-acyltransferase (EC 2.3.1.51), encoded by BD96_RS06940. MetaNetX MNXR28675.
- CTP + H+ + 1,2-dianteisopentadecanoyl-sn-glycerol 3-phosphate (12-methyl-tetradecanoyl, anteiso-C15) => CDP-1,2-dianteisopentadecanoylglycerol (12-methyl-tetradecanoyl, anteiso-C15) + Diphosphate in the cytosol. anteisopentadecanoyl-phosphatidate cytidylyltransferase (EC 2.7.7.41), encoded by BD96_RS0120995. MetaNetX MNXR80505.
- CDP-1,2-dianteisopentadecanoylglycerol (12-methyl-tetradecanoyl, anteiso-C15) + Glycerol 3-phosphate => CMP + H+ + Phosphatidylglycerophosphate (12-methyl-tetradecanoyl, anteiso-C15) in the cytosol. anteisopentadecanoyl-CDPdiacylglycerolsn-glycerol-3-phosphate 3-phosphatidyltransferase (EC 2.7.8.5), encoded by BD96_RS15400. MetaNetX MNXR28720.
- H2O + Phosphatidylglycerophosphate (12-methyl-tetradecanoyl, anteiso-C15) => Phosphatidylglycerol (12-methyl-tetradecanoyl, anteiso-C15) + phosphate in the cytosol. anteisopentadecanoyl-Phosphatidylglycerophosphate phosphohydrolase (EC 3.1.3.27), encoded by BD96_RS19070 or BD96_RS12515. MetaNetX MNXR28726.
- CDP-1,2-dianteisopentadecanoylglycerol (12-methyl-tetradecanoyl, anteiso-C15) + L-serine => CMP + H+ + Phosphatidylserine (12-methyl-tetradecanoyl, anteiso-C15) in the cytosol. anteisopentadecanoyl-CDPdiacylglycerol-serine O-phosphatidyltransferase (EC 2.7.8.8), encoded by BD96_RS12840. MetaNetX MNXR28687.
- H+ + Phosphatidylserine (12-methyl-tetradecanoyl, anteiso-C15) => CO2 + Phosphatidylethanolamine (12-methyl-tetradecanoyl, anteiso-C15) in the cytosol. anteisopentadecanoyl-phosphatidylserine decarboxylase (EC 4.1.1.65), encoded by BD96_RS01165. MetaNetX MNXR28693.
- fa12coa,Anteiso-C17:0 CoA Anteisoheptadecanoyl-CoA + Glycerol 3-phosphate => 1-anteisoheptadecanoyl-sn-glycerol 3-phosphate (14-methyl-hexadecanoyl, anteiso-C17) + CoA in the cytosol. anteisoheptadecanoyl-glycerol-3-phosphate O-acyltransferase (EC 2.3.1.15), encoded by BD96_RS01755 or (BD96_RS06750 and BD96_RS15740). MetaNetX MNXR28663.
- 1-anteisoheptadecanoyl-sn-glycerol 3-phosphate (14-methyl-hexadecanoyl, anteiso-C17) + fa12coa,Anteiso-C17:0 CoA Anteisoheptadecanoyl-CoA => CoA + 1,2-dianteisoheptadecanoyl-sn-glycerol 3-phosphate (14-methyl-hexadecanoyl, anteiso-C17) in the cytosol. anteisoheptadecanoyl-1-acylglycerol-3-phosphate O-acyltransferase (EC 2.3.1.51), encoded by BD96_RS06940. MetaNetX MNXR28671.
- CTP + H+ + 1,2-dianteisoheptadecanoyl-sn-glycerol 3-phosphate (14-methyl-hexadecanoyl, anteiso-C17) => CDP-1,2-dianteisoheptadecanoylglycerol (14-methyl-hexadecanoyl, anteiso-C17) + Diphosphate in the cytosol. anteisoheptadecanoyl-phosphatidate cytidylyltransferase (EC 2.7.7.41), encoded by BD96_RS0120995. MetaNetX MNXR80502.
- CDP-1,2-dianteisoheptadecanoylglycerol (14-methyl-hexadecanoyl, anteiso-C17) + Glycerol 3-phosphate => CMP + H+ + Phosphatidylglycerophosphate (14-methyl-hexadecanoyl, anteiso-C17) in the cytosol. anteisoheptadecanoyl-CDPdiacylglycerolsn-glycerol-3-phosphate 3-phosphatidyltransferase (EC 2.7.8.5), encoded by BD96_RS15400. MetaNetX MNXR28717.